iML1515_TFA (SchubertP/DeleteriousGenes): Glutamate Metabolism
Organism: Escherichia coli str. K-12 substr. MG1655
7 reactions and 9 genes.
The model file names no subsystems; reactions are grouped by the subsystem or pathway that their identifiers have in BiGG, VMH, KEGG or MetaCyc, so a group may be only a fragment of its pathway.

1. Glutaminase (GLUNpp), EC 1.4.1.13, 1.4.7.1, 3.5.1.2, 3.5.1.38, 4.3.3.6, 6.3.4.2, 6.3.5.2, 6.3.5.4, 6.3.5.5
   L-Glutamine [periplasm] + H2O [periplasm] -> L-Glutamate [periplasm] + Ammonium [periplasm] + flux forward coupling for R_GLUNpp [cytosol]
   Genes: ansB [b2957]

2. Glutaminase (GLUN), EC 1.4.1.13, 1.4.7.1, 3.5.1.2, 3.5.1.38, 4.3.3.6, 6.3.4.2, 6.3.5.2, 6.3.5.4, 6.3.5.5
   L-Glutamine + H2O -> L-Glutamate + Ammonium + flux forward coupling for R_GLUN  (cytosol)
   Genes: glsA [b0485] or glsB [b1524]

3. Glutamate Decarboxylase (GLUDC), EC 4.1.1.15
   L-Glutamate + H+ -> 4-Aminobutanoate + CO2 + flux forward coupling for R_GLUDC  (cytosol)
   Genes: gadA [b3517] or gadB [b1493]

4. Glutamate dehydrogenase (NADP) (GLUDy), EC 1.4.1.13, 1.4.1.3, 1.4.1.4
   L-Glutamate + H2O + Nicotinamide adenine dinucleotide phosphate -> 2-Oxoglutarate + H+ + Nicotinamide adenine dinucleotide phosphate - reduced + Ammonium + flux forward coupling for R_GLUDy  (cytosol)
   Genes: gdhA [b1761] or (gltD [b3213] and gltB [b3212])

5. Glutamate synthase (NADPH) (GLUSy), EC 1.4.1.13
   2-Oxoglutarate + L-Glutamine + H+ + Nicotinamide adenine dinucleotide phosphate - reduced -> 2 L-Glutamate + Nicotinamide adenine dinucleotide phosphate + flux forward coupling for R_GLUSy  (cytosol)
   Genes: gltD [b3213] and gltB [b3212]

6. Glutamine synthetase (GLNS), EC 6.3.1.2
   ATP + L-Glutamate + Ammonium -> ADP + L-Glutamine + H+ + Phosphate + flux forward coupling for R_GLNS  (cytosol)
   Genes: glnA [b3870]

7. Glutamate dehydrogenase (NADP) (rev) (GLUDy_REV), EC 1.4.1.13, 1.4.1.3, 1.4.1.4
   2-Oxoglutarate + H+ + Nicotinamide adenine dinucleotide phosphate - reduced + Ammonium -> L-Glutamate + H2O + Nicotinamide adenine dinucleotide phosphate + flux reverse coupling for R_GLUDy  (cytosol)
   Genes: gdhA [b1761] or (gltD [b3213] and gltB [b3212])

Genes: glsA, glsB, gadA, gadB, ansB, gdhA, gltD, gltB, glnA